One subsystem of BOFsensitivity_Yl (jdtibochab/sensitivityAnalysis), a genome-scale metabolic model of Yarrowia lipolytica CLIB122: 11 reactions and 8 genes.

1. L-tryptophan:oxygen 2,3-oxidoreductase (decyclizing), EC 1.13.11.11, 1.13.11.52
   O2 + L-Tryptophan → L Formylkynurenine  (cytosol)
   Genes: YALI0F26455g

2. N-formyl-L-kynurenine amidohydrolase, EC 3.5.1.9
   H2O + L Formylkynurenine → H+ + Formate + L Kynurenine  (cytosol)
   Genes: YALI0E28787g

3. kynureninase, EC 3.7.1.3
   H2O + L Kynurenine → H+ + L-Alanine + Anthranilate  (cytosol)
   Genes: YALI0B22902g

4. kynurenine aminotransferase
   Pyruvate + L Kynurenine ⇌ H2O + L-Alanine + Kynate c  (cytosol)
   Genes: YALI0E28787g

5. spontaneous kynurenic acid to quinaldic acid
   Kynate c → quinaldic acid  (cytosol)

6. kynurenine 3-monooxygenase, EC 1.14.13.9
   H+ + Nicotinamide adenine dinucleotide phosphate - reduced + O2 + L Kynurenine → H2O + Nicotinamide adenine dinucleotide phosphate + 3 Hydroxy L kynurenine  (cytosol)
   Genes: YALI0D09867g

7. 3-hydroxy-L-kynurenine hydrolase, EC 3.7.1.3
   H2O + 3 Hydroxy L kynurenine → 3 Hydroxyanthranilate + L-Alanine  (cytosol)
   Genes: YALI0B22902g

8. 3-hydroxyanthranilate 3,4-dioxygenase, EC 1.13.11.6
   O2 + 3 Hydroxyanthranilate → H+ + 2 Amino 3 carboxymuconate semialdehyde  (cytosol)
   Genes: YALI0B02852g

9. tryptophan transaminase, EC 2.6.1.27
   2-Oxoglutarate + L-Tryptophan → L-Glutamate + Indolepyruvate  (cytosol)
   Genes: YALI0E20977g

10. tryptophanyl-tRNA synthetase, EC 6.1.1.2
   ATP + L-Tryptophan + TRNA(Trp) → AMP + Diphosphate + L-Tryptophanyl-tRNA(Trp)  (cytosol)
   Genes: YALI0B08943g

11. tryptophanyl-tRNA synthetase, EC 6.1.1.2
   ATP + L-Tryptophan + TRNA(Trp) → AMP + Diphosphate + L-Tryptophanyl-tRNA(Trp)  (mitochondrion)
   Genes: YALI0C18425g

Genes: YALI0B22902g, YALI0B02852g, YALI0D09867g, YALI0F26455g, YALI0E28787g, YALI0E20977g, YALI0B08943g, YALI0C18425g

Subsystem: Tryptophan metabolism